A KEGG organism pathway
Organism: Burkholderia thailandensis USAMRU Malaysia #20 (Prokaryotes > Bacteria > Betaproteobacteria > Burkholderia)
Genes are placed on KEGG's reference pathway by orthology. The organism may not use every step.
Only part of this genome's gene assignments is listed here.

Reactions:
* 3,4-Dihydroxybenzoate => 3-Carboxy-cis,cis-muconate. 3,4-Dihydroxybenzoate + Oxygen <=> 3-Carboxy-cis,cis-muconate (R01631, EC 1.13.11.3). Catalysed by protocatechuate 3,4-dioxygenase, alpha subunit: pcaG (BTRA_4511); protocatechuate 3,4-dioxygenase, beta subunit: pcaH (BTRA_4510).

The pathway described above: Polycyclic aromatic hydrocarbon degradation - Burkholderia thailandensis USAMRU Malaysia #20
KEGG pathway bthm00624
Class: Metabolism > Xenobiotics biodegradation and metabolism
